One subsystem of AGORA 1.03 Lactobacillus casei casei BL23, a genome-scale metabolic model of Lactobacillus casei casei BL23: 9 reactions and 7 genes.

reaction | equation | compartment | EC | gene rule | PMID
NAD Kinase | ATP + Nicotinamide adenine dinucleotide => ADP + proton + Nicotinamide adenine dinucleotide phosphate | cytosol | 2.7.1.23 | 543734.4.peg.938 | -
NAD kinase (dTTP) | dTTP + Nicotinamide adenine dinucleotide => dTDP + proton + Nicotinamide adenine dinucleotide phosphate | cytosol | 2.7.1.23 | 543734.4.peg.938 | -
Purine-Nucleoside Phosphorylase | hydrogenphosphate + N-Ribosylnicotinamide <=> proton + Nicotinamide + alpha-D-Ribose 1-phosphate | cytosol | 2.4.2, 2.4.2.1 | 543734.4.peg.260 | -
nicotinamidase | Water + Nicotinamide => Nicotinate + Ammonium | cytosol | 3.5.1.19 | 543734.4.peg.2841 | -
NAPRTase | proton + Nicotinate + 5-Phospho-alpha-D-ribose 1-diphosphate => Nicotinate D-ribonucleotide + Diphosphate | cytosol | 2.4.2.11 | 543734.4.peg.1927 or 543734.4.peg.2840 | -
Nicotinate-Nucleotide Adenylyltransferase | ATP + proton + Nicotinate D-ribonucleotide => Deamino-NAD+ + Diphosphate | cytosol | 2.7.7.1, 2.7.7.18 | 543734.4.peg.1811 | -
NAD synthase (nh3) | ATP + Deamino-NAD+ + Ammonium => AMP + proton + Nicotinamide adenine dinucleotide + Diphosphate | cytosol | 6.3.1.5, 6.3.5.1 | 543734.4.peg.1925 | -
NAD Synthase (Glutamine-Hydrolysing) | ATP + Deamino-NAD+ + L-glutamine + Water => AMP + L-glutamate(1-) + proton + Nicotinamide adenine dinucleotide + Diphosphate | cytosol | 6.3.5.1 | - | -
nucleotide phosphatase | proton + Nicotinate + alpha-D-Ribose 1-phosphate <=> Nicotinate D-ribonucleoside + hydrogenphosphate | cytosol | 2.4.2.1 | 543734.4.peg.260 | -

Genes: 543734.4.peg.938, 543734.4.peg.1925, 543734.4.peg.1927, 543734.4.peg.2840, 543734.4.peg.2841, 543734.4.peg.1811, 543734.4.peg.260

Subsystem: NAD metabolism